1261069.4 (emmamglass/Gardnerella_Pangenome): Glycolysis / Gluconeogenesis
Organism: Gardnerella vaginalis JCP8481A
16 reactions and 20 genes.
The model file names no subsystems; reactions are grouped by the subsystem or pathway that their identifiers have in BiGG, VMH, KEGG or MetaCyc, so a group may be only a fragment of its pathway.
The model names genes by KEGG entries, such as gvg:HMPREF0421_20538. These are probably homologs, not this organism's own genes.

reaction | equation | compartment | EC | gene rule | PMID
2-Phospho-D-glycerate 2,3-phosphomutase | 3-Phosphoglycerate <=> 2-Phospho-D-glycerate | cytosol | 5.4.2.1, 5.4.2.11, 5.4.2.12 | gvg:HMPREF0421_20538 or mib:UY43_C0001G0586 or roa:Pd630_LPD07389 or bcho:BcFMB_06125 | -
14-3-2-protein | 2-Phospho-D-glycerate <=> H2O + Phosphoenolpyruvate | cytosol | 4.2.1.11 | gva:HMPREF0424_0662 | -
ATP:pyruvate 2-O-phosphotransferase | ADP + Phosphoenolpyruvate + H+ <=> ATP + Pyruvate | cytosol | 2.7.1.40 | gva:HMPREF0424_0607 | -
(S)-Lactate:NAD+ oxidoreductase | L-Lactate + NAD <=> NADH + Pyruvate + H+ | cytosol | 1.1.1.27 | gva:HMPREF0424_0663 | -
pyruvate dehydrogenase E1 component alpha subunit | Pyruvate + TPP + H+ => CO2 + 2-Hydroxyethyl-ThPP | cytosol | 1.2.4.1, 2.2.1.6, 4.1.1.1 | gva:HMPREF0424_1043 | -
Phosphoglucomutase | Glucose-1-phosphate <=> D-glucose-6-phosphate | cytosol | 5.4.2.2, 5.4.2.5 | salx:SALLE_v1c03860 or gva:HMPREF0424_0298 | -
Glucose-6-Phosphate Isomerase | D-glucose-6-phosphate <=> beta-D-Glucose 6-phosphate | cytosol | 5.1.3.15, 5.3.1.9 | gva:HMPREF0424_0343 | -
Glucose-6-Phosphate Isomerase | beta-D-Glucose 6-phosphate <=> D-fructose-6-phosphate | cytosol | 5.3.1.9 | gva:HMPREF0424_0343 | -
1,6-Diphosphofructose aldolase | 1,6-di-O-phosphonato-beta-D-fructofuranose <=> Glycerone-phosphate + Glyceraldehyde3-phosphate | cytosol | 4.1.2.13 | gva:HMPREF0424_0114 | -
Triosephosphate Isomerase | Glyceraldehyde3-phosphate <=> Glycerone-phosphate | cytosol | 5.3.1.1 | gva:HMPREF0424_0907 or tgy:X802_05030 | -
3-phosphoglyceraldehyde dehydrogenase | NAD + Phosphate + Glyceraldehyde3-phosphate <=> 1,3-Bisphospho-D-glycerate + NADH + H+ | cytosol | 1.2.1.12, 1.2.1.59 | gvg:HMPREF0421_21168 | -
3-PGK | ATP + 3-Phosphoglycerate <=> ADP + 1,3-Bisphospho-D-glycerate | cytosol | 2.7.2.3 | dsd:GD606_04755 or gvg:HMPREF0421_20767 | -
ALCOHOL-DEHYDROG-RXN | Ethanol + NAD <=> NADH + H+ + Acetaldehyde | cytosol | 1.1.1.1, 1.1.1.71 | gva:HMPREF0424_0254 or gvg:HMPREF0421_20841 | -
Polyphosphate:D-glucose 6-phosphotransferase | beta-D-Glucose => beta-D-Glucose 6-phosphate | cytosol | 2.7.1.63 | gva:HMPREF0424_0820 | -
Polyphosphate:D-glucose 6-phosphotransferase | ALPHA-D-GLUCOSE => 6-O-phosphonato-alpha-D-glucopyranose | cytosol | 2.7.1.63 | gva:HMPREF0424_0820 | -
RXN-6182 | 6-O-phosphonato-alpha-D-glucopyranose <=> 6-O-phosphonato-beta-D-fructofuranose | cytosol | 5.3.1.9 | gva:HMPREF0424_0343 | -

Genes: gvg:HMPREF0421_20538, mib:UY43_C0001G0586, roa:Pd630_LPD07389, bcho:BcFMB_06125, salx:SALLE_v1c03860, gva:HMPREF0424_0298, gva:HMPREF0424_0114, gva:HMPREF0424_0254, gvg:HMPREF0421_20841, gvg:HMPREF0421_21168, dsd:GD606_04755, gvg:HMPREF0421_20767, gva:HMPREF0424_0820, gva:HMPREF0424_0343, gva:HMPREF0424_0663, gva:HMPREF0424_0907, tgy:X802_05030, gva:HMPREF0424_0607, gva:HMPREF0424_0662, gva:HMPREF0424_1043